blankName (saracardoso/Metabolic_Models): Alanine, aspartate and glutamate metabolism
Organism: Homo sapiens
37 reactions and 37 genes.

1. MAR03822, EC 1.5.1.12
   1-pyrroline-5-carboxylate + 2 H2O + NAD+ → glutamate + H+ + NADH  (mitochondria)
   Genes: ALDH4A1 Closed in the default model.

2. MAR03804, EC 1.4.1.3
   AKG + 2 H+ + NADPH + NH3 ⇌ glutamate + H2O + NADP+  (mitochondria)
   Genes: GLUD1 or GLUD2
   Evidence: PMID 11254391, 3377777

3. MAR03827, EC 2.6.1.1
   AKG + aspartate ⇌ glutamate + OAA  (mitochondria)
   Genes: GOT2
   Evidence: PMID 3207426, 7499788, 7719646

4. MAR04109, EC 2.6.1.2
   AKG + alanine ⇌ glutamate + pyruvate  (mitochondria)
   Genes: GPT2
   Evidence: PMID 15663181, 2088925, 454616

5. MAR04693, EC 2.6.1.19
   4-aminobutyrate + AKG ⇌ glutamate + succinate semialdehyde  (mitochondria)
   Genes: ABAT

6. MAR04287, EC 1.2.1.16
   H2O + NADP+ + succinate semialdehyde → 2 H+ + NADPH + succinate  (mitochondria)
   Genes: LDHA
   Evidence: PMID 4066712, 7814412

7. MAR04285, EC 1.2.1.24, 1.2.1.16
   H2O + NAD+ + succinate semialdehyde → 2 H+ + NADH + succinate  (mitochondria)
   Genes: ALDH5A1 or KIAA0319
   Evidence: PMID 3190233, 656447, 7616245, 7814412 Closed in the default model.

8. Formation of 4-Hydroxy-Butyrate (MAR11565), EC 2.3.1.9
   H+ + NADH + succinate semialdehyde → NAD+ + 4-Hydroxy-Butyrate  (mitochondria)
   Evidence: PMID 9553943, 3126356

9. MAR04197, EC 2.6.1.15, 2.6.1.63
   glutamine + pyruvate → 2-oxoglutaramate + alanine  (mitochondria)
   Genes: AADAT or KYAT3
   Evidence: PMID 12850267, 1296212, 3003500, 4762917, 4797019, 4822504, 5059882

10. MAR04115, EC 3.5.1.3
   2-oxoglutaramate + H2O → AKG + H+ + NH3  (mitochondria)
   Genes: NIT2
   Evidence: PMID 3003502, 319948, 4436326, 5114531, 894284

11. MAR03802, EC 1.4.1.3
   AKG + 2 H+ + NADH + NH3 → glutamate + H2O + NAD+  (mitochondria)
   Genes: GLUD1 or GLUD2
   Evidence: PMID 11254391, 3377777 Closed in the default model.

12. MAR03865, EC 2.6.1.1, 2.6.1.7
   3-sulfinoalanine + AKG + H+ → 3-sulfinylpyruvic acid + glutamate  (mitochondria)
   Genes: GOT2

13. MAR06780, EC 2.6.1.5, 2.6.1.57, 2.6.1.1
   AKG + tyrosine → 4-hydroxyphenylpyruvate + glutamate  (mitochondria)
   Genes: GOT2 or TAT

14. MAR03862, EC 3.4.19.5
   asparagine + H2O → aspartate + H+ + NH3  (mitochondria)
   Genes: ASRGL1 or ASPG Closed in the default model.

15. MAR08626
   acetyl-CoA + aspartate → CoA + H+ + N-acetyl-L-aspartate  (mitochondria)
   Genes: ASPNAT Closed in the default model.

16. MAR03870, EC 1.8.1.7
   GSSG + H+ + NADPH → 2 GSH + NADP+  (mitochondria)
   Genes: GSR
   Evidence: PMID 10708558, 10781871, 1154381, 12821209, 237922, 3003504, 31912, 4380255, 6170346, 8981046, 9621574

17. MAR03873, EC 6.3.4.16
   2 ATP + CO2 + H2O + NH3 → 2 ADP + carbamoyl-phosphate + 2 H+ + Pi  (mitochondria)
   Genes: CPS1
   Evidence: PMID 15897806, 175068, 2893372, 3886433, 4347313, 7248316 Closed in the default model.

18. MAR08654, EC 6.3.4.16
   2 ATP + HCO3- + NH3 → 2 ADP + carbamoyl-phosphate + H+ + Pi  (mitochondria)
   Genes: CPS1 Closed in the default model.

19. MAR03892, EC 3.5.1.2, 3.5.1.38
   glutamine + H2O → glutamate + H+ + NH3  (mitochondria)
   Genes: GLS
   Evidence: PMID 11015561, 11130979, 17267261, 6704422 Closed in the default model.

20. MAR04118, EC 1.8.1.7
   GSSG + H+ + NADPH → 2 GSH + NADP+  (cytosol)
   Genes: GSR
   Evidence: PMID 10708558, 10781871, 1154381, 12821209, 237922, 3003504, 31912, 4380255, 6170346, 8981046, 9621574 Closed in the default model.

21. MAR06969, EC 3.5.1.15
   H2O + N-acetyl-L-asparagine → acetate + asparagine  (cytosol)
   Genes: ASPA or ACY3
   Evidence: PMID 10837925, 8252036 Closed in the default model.

22. MAR04172, EC 3.5.1.1, 3.5.1.38
   asparagine + H2O → aspartate + H+ + NH3  (cytosol)
   Genes: ASRGL1 or ASPG
   Evidence: PMID 4311065, 4894450 Closed in the default model.

23. MAR03811, EC 6.3.4.5
   aspartate + ATP + citrulline → AMP + argininosuccinate + H+ + PPi  (cytosol)
   Genes: ASS1
   Evidence: PMID 12055339, 518841, 6194510, 650761, 652976, 7776957

24. MAR03813, EC 4.3.2.1
   arginine + fumarate ⇌ argininosuccinate  (cytosol)
   Genes: ASL or CRCP
   Evidence: PMID 11092456, 12055339

25. MAR03829, EC 2.6.1.1
   AKG + aspartate ⇌ glutamate + OAA  (cytosol)
   Genes: GOT1 or GOT1L1
   Evidence: PMID 3207426, 7499788, 7719646

26. MAR03890, EC 6.3.1.2
   ATP + glutamate + NH3 → ADP + glutamine + Pi  (cytosol)
   Genes: GLUL or LGSN
   Evidence: PMID 11080211, 1356223, 14583610, 16213501, 7595668, 8838581, 9053810 Closed in the default model.

27. MAR09802, EC 3.5.1.2, 3.5.1.38
   glutamine + H2O → glutamate + H+ + NH3  (cytosol)
   Genes: GLS2
   Evidence: PMID 11015561, 11130979, 17267261, 6704422

28. MAR04690, EC 4.1.1.15
   glutamate + H+ → 4-aminobutyrate + CO2  (cytosol)
   Genes: GAD1 or GAD2 Closed in the default model.

29. MAR06970, EC 2.6.1.2
   (S)-2-aminobutanoate + AKG ⇌ 2-oxobutyrate + glutamate  (cytosol)
   Genes: GPT
   Evidence: PMID 6820415

30. MAR03903, EC 6.3.5.4
   aspartate + ATP + glutamine + H2O → AMP + asparagine + glutamate + H+ + PPi  (cytosol)
   Genes: ASNS
   Evidence: PMID 4216348

31. MAR04196, EC 2.6.1.15, 2.6.1.63
   glutamine + pyruvate → 2-oxoglutaramate + alanine  (cytosol)
   Genes: KYAT1
   Evidence: PMID 12850267, 1296212, 3003500, 4762917, 4797019, 4822504, 5059882

32. MAR04114, EC 3.5.1.3
   2-oxoglutaramate + H2O → AKG + H+ + NH3  (cytosol)
   Genes: NIT2
   Evidence: PMID 3003502, 319948, 4436326, 5114531, 894284

33. MAR03899, EC 2.6.1.2
   AKG + alanine → glutamate + pyruvate  (cytosol)
   Genes: GPT
   Evidence: PMID 15663181, 2088925, 454616 Closed in the default model.

34. MAR07642
   D-alanine ⇌ alanine  (cytosol)
   Genes: PLPBP

35. MAR03831, EC 4.3.1.1
   aspartate → fumarate + H+ + NH3  (cytosol)
   Genes: FH Closed in the default model.

36. MAR07641, EC 1.4.3.1
   D-aspartate + H2O + O2 → H+ + H2O2 + NH3 + OAA  (peroxisome)
   Genes: DDO

37. MAR08628, EC 3.5.1.15
   H2O + N-acetyl-L-aspartate → acetate + aspartate  (cytosol)
   Genes: ASPA or ACY3 Closed in the default model.

Genes: GLUD1, GLUD2, ASS1, ASL, CRCP, ALDH4A1, GOT2, GOT1, GOT1L1, FH, ASRGL1, ASPG, GSR, CPS1, GLUL, LGSN, GLS, GLS2, GPT, ASNS, GPT2, NIT2, KYAT1, AADAT, KYAT3, LDHA, GAD1, GAD2, ABAT, TAT, ASPA, ACY3, DDO, PLPBP, ASPNAT, ALDH5A1, KIAA0319